One subsystem of LPL_RA3 (Devlin-Moyer/macaw), a genome-scale metabolic model of Lactiplantibacillus plantarum WCFS1: 11 reactions and 7 genes.

1. N-Carbamoylputrescine amidohydrolase, EC 3.5.1.53
   H2O + N-Carbamoylputrescine <-> CO2 + Ammonia + Putrescine  (system)
   Genes: lp_0433

2. L-Proline:NAD+ 5-oxidoreductase, EC 1.5.1.2
   NAD+ + L-Proline <-> NADH + H+ + (S)-1-Pyrroline-5-carboxylate  (system)
   Genes: lp_0561

3. L-Proline:NADP+ 5-oxidoreductase, EC 1.5.1.2
   NADP+ + L-Proline <-> NADPH + H+ + (S)-1-Pyrroline-5-carboxylate  (system)
   Genes: lp_0561

4. 4-Aminobutyraldehyde:NAD+ oxidoreductase, EC 1.2.1.3
   H2O + NADP+ + 4-Aminobutyraldehyde <-> NADPH + H+ + 4-Aminobutanoate  (system)
   Genes: lp_0047

5. 4-aminobutanal:NAD+ 1-oxidoreductase;, EC 1.2.1.3, 1.2.1.19, 1.2.1.-
   H2O + NAD+ + 4-Aminobutyraldehyde <-> NADH + H+ + 4-Aminobutanoate  (system)
   Genes: lp_0047

6. trans-4-Hydroxy-L-proline:NAD+ 5-oxidoreductase, EC 1.5.1.2
   NAD+ + Hydroxyproline <-> NADH + H+ + L-1-Pyrroline-3-hydroxy-5-carboxylate  (system)
   Genes: lp_0561

7. trans-4-Hydroxy-L-proline:NADP+ 5-oxidoreductase, EC 1.5.1.2
   NADP+ + Hydroxyproline <-> NADPH + H+ + L-1-Pyrroline-3-hydroxy-5-carboxylate  (system)
   Genes: lp_0561

8. L-glutamate-5-semialdehyde:NADP+ 5-oxidoreductase (phosphorylating), EC 1.2.1.41
   NADP+ + Orthophosphate + L-Glutamate 5-semialdehyde <-> NADPH + H+ + L-Glutamyl 5-phosphate  (system)
   Genes: lp_0017

9. ATP:L-glutamate 5-phosphotransferase, EC 2.7.2.11
   ATP + L-Glutamate <-> ADP + L-Glutamyl 5-phosphate  (system)
   Genes: lp_0016

10. N4-Acetylaminobutanal:NAD+ oxidoreductase, EC 1.2.1.3
   H2O + NAD+ + N4-Acetylaminobutanal <-> NADH + H+ + 4-Acetamidobutanoate  (system)
   Genes: lp_0047

11. L-erythro-4-hydroxyglutamate:2-oxoglutarate aminotransferase, EC 2.6.1.1, 2.6.1.23
   2-Oxoglutarate + L-erythro-4-Hydroxyglutamate <-> L-Glutamate + (4R)-4-Hydroxy-2-oxoglutarate  (system)
   Genes: lp_1739 or lp_1410

Genes: lp_0016, lp_0433, lp_0561, lp_0047, lp_0017, lp_1739, lp_1410

Subsystem: Arginine and proline metabolism